hypotaurine degradation in Serinicoccus marinus
Subsystem of Serinicoccus-marinus (paromita98/RECONSTRUCTION-OF-GENOME-SCALE-METABOLIC-MODEL), a genome-scale metabolic model of Serinicoccus marinus. It holds 24 reactions and 11 genes.

reaction | equation | compartment | EC | gene rule | PMID
2,5-dioxopentanoate:NADP+ 5-oxidoreductase | H2O + NADP + 2,5-Dioxopentanoate ⇌ 2 H+ + 2-Oxoglutarate + NADPH | cytosol | 1.2.1.26 | NZ_CP043808_1_1073696_1075090 or NZ_CP043808_1_1169361_1170830 or NZ_CP043808_1_118565_117198 or NZ_CP043808_1_1233613_1234986 or NZ_CP043808_1_1243230_1244666 | -
Acetaldehyde:NAD+ oxidoreductase | H2O + NAD + Acetaldehyde → 2 H+ + NADH + Acetate | cytosol | 1.2.1.5 | NZ_CP043808_1_1169361_1170830 or NZ_CP043808_1_118565_117186 or NZ_CP043808_1_1243230_1244666 | -
3-aminopropanal:NAD+ oxidoreductase | 2 H+ + NADH + beta-Alanine ⇌ H2O + NAD + 3-Aminopropanal | cytosol | 1.2.1.5 | NZ_CP043808_1_1169361_1170830 or NZ_CP043808_1_118565_117186 or NZ_CP043808_1_1243230_1244666 | -
D-Glyceraldehyde:NAD+ oxidoreductase | H2O + NAD + D-Glyceraldehyde → 2 H+ + NADH + Glycerate | cytosol | 1.2.1.3, 1.1.1.70 | NZ_CP043808_1_1169361_1170830 or NZ_CP043808_1_118565_117198 or NZ_CP043808_1_1243230_1244666 | -
4-Aminobutyraldehyde:NAD+ oxidoreductase | H2O + NADP + 4-Aminobutanal → 2 H+ + NADPH + GABA | cytosol | 1.2.1.3, 1.1.1.70 | NZ_CP043808_1_1169361_1170830 or NZ_CP043808_1_118565_117198 or NZ_CP043808_1_1243230_1244666 | -
4-aminobutanal:NAD+ 1-oxidoreductase | H2O + NAD + 4-Aminobutanal → 2 H+ + NADH + GABA | cytosol | 1.2.1.3, 1.1.1.70 | NZ_CP043808_1_1169361_1170830 or NZ_CP043808_1_118565_117198 or NZ_CP043808_1_1243230_1244666 | -
Indole-3-acetaldehyde:NAD+ oxidoreductase | H2O + NAD + Indoleacetaldehyde ⇌ 2 H+ + NADH + Indoleacetate | cytosol | 1.2.1.3, 1.1.1.70 | NZ_CP043808_1_1169361_1170830 or NZ_CP043808_1_118565_117198 or NZ_CP043808_1_1243230_1244666 | -
2-Propyn-1-al:NAD+ oxidoreductase | H2O + NAD + 2-Propyn-1-al ⇌ 2 H+ + NADH + Propynoate | cytosol | 1.2.1.3, 1.1.1.70 | NZ_CP043808_1_1169361_1170830 or NZ_CP043808_1_118565_117198 or NZ_CP043808_1_1243230_1244666 | -
D-Glucuronolactone:NAD+ oxidoreductase | 2 H2O + NAD + Glucurone → 3 H+ + NADH + D-Glucarate | cytosol | 1.2.1.3, 1.1.1.70 | NZ_CP043808_1_1169361_1170830 or NZ_CP043808_1_118565_117198 or NZ_CP043808_1_1243230_1244666 | -
4-Trimethylammoniobutanal:NAD+ 1-oxidoreductase | H2O + NAD + 4-Trimethylammoniobutanal ⇌ 2 H+ + NADH + gamma-butyrobetaine | cytosol | 1.2.1.47 | NZ_CP043808_1_1169352_1170788 or NZ_CP043808_1_118565_117186 or NZ_CP043808_1_1233613_1234986 or NZ_CP043808_1_1243239_1244684 | -
3,4-Dihydroxyphenylacetaldehyde:NAD+ oxidoreductase | H2O + NAD + Protocatechuatealdehyde ⇌ 2 H+ + NADH + Homoprotocatechuate | cytosol | 1.2.1.5 | NZ_CP043808_1_1169361_1170830 or NZ_CP043808_1_118433_117195 or NZ_CP043808_1_1233808_1234938 or NZ_CP043808_1_1243218_1244645 | -
(S)-Methylmalonate semialdehyde:NAD+ oxidoreductase | H2O + NAD + 3-Oxo-2-methylpropanoate ⇌ 2 H+ + NADH + Methylmalonate | cytosol | 1.2.1.3, 1.1.1.70 | NZ_CP043808_1_1169361_1170830 or NZ_CP043808_1_118565_117198 or NZ_CP043808_1_1243230_1244666 | -
Imidazole acetaldehyde:NAD+ oxidoreductase | H2O + NAD + Imidazole acetaldehyde ⇌ 2 H+ + NADH + 4-Imidazoleacetate | cytosol | 1.2.1.3, 1.1.1.70 | NZ_CP043808_1_1169361_1170830 or NZ_CP043808_1_118565_117198 or NZ_CP043808_1_1243230_1244666 | -
3alpha,7alpha-Dihydroxy-5beta-cholestan-26-al:NAD+ oxidoreductase | H2O + NAD + 3alpha,7alpha-Dihydroxy-5beta-cholestan-26-al ⇌ 2 H+ + NADH + 3alpha,7alpha-Dihydroxy-5beta-cholestanate | cytosol | 1.2.1.3, 1.1.1.70 | NZ_CP043808_1_1169361_1170830 or NZ_CP043808_1_118565_117198 or NZ_CP043808_1_1243230_1244666 | -
3,4-Dihydroxymandelaldehyde:NAD+ oxidoreductase | H2O + NAD + 3,4-Dihydroxymandelaldehyde ⇌ 2 H+ + NADH + Dihydroxymandelic acid | cytosol | 1.2.1.5 | NZ_CP043808_1_1169361_1170830 or NZ_CP043808_1_118565_117186 or NZ_CP043808_1_1243230_1244666 | -
3-Methoxy-4-hydroxyphenylglycolaldehyde:NAD+ oxidoreductase | H2O + NAD + 3-Methoxy-4-hydroxyphenylglycolaldehyde ⇌ 2 H+ + NADH + Vanillylmandelic acid | cytosol | 1.2.1.5 | NZ_CP043808_1_1169361_1170830 or NZ_CP043808_1_118565_117186 or NZ_CP043808_1_1243230_1244666 | -
5-Hydroxyindoleacetaldehyde:NAD+ oxidoreductase | H2O + NAD + 5-Hydroxyindoleacetaldehyde ⇌ 2 H+ + NADH + 5-Hydroxyindoleacetate | cytosol | 1.2.1.3, 1.1.1.70 | NZ_CP043808_1_1169361_1170830 or NZ_CP043808_1_118565_117198 or NZ_CP043808_1_1243230_1244666 | -
N4-Acetylaminobutanal:NAD+ oxidoreductase | H2O + NAD + N4-Acetylaminobutanal ⇌ 2 H+ + NADH + 4-Acetamidobutanoate | cytosol | 1.2.1.3, 1.1.1.70 | NZ_CP043808_1_1169361_1170830 or NZ_CP043808_1_118565_117198 or NZ_CP043808_1_1243230_1244666 | -
Chloroacetaldehyde:NAD+ oxidoreductase | H2O + NAD + 2-Chloroethanal ⇌ 2 H+ + NADH + Chloroacetic acid | cytosol | 1.2.1.3, 1.1.1.70 | NZ_CP043808_1_1169361_1170830 or NZ_CP043808_1_118565_117198 or NZ_CP043808_1_1243230_1244666 | -
taurine:pyruvate aminotransferase | Pyruvate + Taurine ⇌ L-Alanine + Sulfoacetaldehyde | cytosol | 2.6.1.77 | - | -
Aldehyde:NAD+ oxidoreductase | H2O + NAD + Perillaldehyde ⇌ 2 H+ + NADH + Perillic acid | cytosol | 1.2.1.3, 1.1.1.70 | NZ_CP043808_1_1169361_1170830 or NZ_CP043808_1_118565_117198 or NZ_CP043808_1_1243230_1244666 | -
1-octanal dehydrogenase (NAD+) | H2O + NAD + octanal ⇌ 2 H+ + NADH + octanoate | cytosol | 1.2.1.3, 1.1.1.70 | NZ_CP043808_1_1169361_1170830 or NZ_CP043808_1_118565_117198 or NZ_CP043808_1_1243230_1244666 | -
fatty aldehyde dehydrogenase | H2O + NAD + 1-Octanal ⇌ 2 H+ + NADH + octanoate | cytosol | 1.2.1.3, 1.1.1.70 | NZ_CP043808_1_1169361_1170830 or NZ_CP043808_1_118565_117198 or NZ_CP043808_1_1243230_1244666 | -
3-Butyn-1-al:NAD+ oxidoreductase | H2O + NAD + 3-Butyn-1-al ⇌ 2 H+ + NADH + 3-Butynoate | cytosol | 1.2.1.3, 1.1.1.70 | NZ_CP043808_1_1169361_1170830 or NZ_CP043808_1_118565_117198 or NZ_CP043808_1_1243230_1244666 | -